One subsystem of MegaModel for ASV00594;seqs=30734;samples=210 from 1 members (ModelSEED/MicrobiomeNotebooks), a genome-scale metabolic model of [Eubacterium] siraeum DSM 15702: 3 reactions and 3 genes.
The model file names no subsystems; reactions are grouped by the subsystem or pathway that their identifiers have in BiGG, VMH, KEGG or MetaCyc, so a group may be only a fragment of its pathway.

reaction | equation | compartment | EC | gene rule | PMID
aspartate kinase, irreversible | L-aspartate + ATP => 4-Phospho-L-aspartate + ADP | cytosol | - | 428128.7.1945.peg | -
homoserine dehydrogenase (NADH) | L-homoserine + Nicotinamide adenine dinucleotide <=> L-Aspartate 4-semialdehyde + proton + Nicotinamide adenine dinucleotide - reduced | cytosol | 1.1.1.3 | 428128.7.1264.peg | -
3-Phospho-D-glycerateNAD+ 2-oxidoreductase | 3-Phospho-D-glycerate + Nicotinamide adenine dinucleotide <=> 3-phosphonatooxypyruvate(3-) + proton + Nicotinamide adenine dinucleotide - reduced | cytosol | 1.1.1.95 | 428128.7.1269.peg | -

Subsystem: Glycine, serine, alanine, and threonine metabolism